Vitamin B2 metabolism in Enterococcus faecalis SF105
Subsystem of AGORA2 Enterococcus faecalis SF105, a genome-scale metabolic model of Enterococcus faecalis SF105, version 2.01. It holds 6 reactions and 6 genes.

1. Ferroxidase, EC 1.16.3.1
   4 Fe2+ + 4 proton + O2 -> 4 Fe3+ + 2 Water  (cytosol)
   Genes: UM9_RS07830
   MetaNetX MNXR2250

2. GTP diphosphokinase, EC 2.7.6.5
   ATP + GTP -> AMP + Guanosine 3-diphosphate 5-triphosphate + proton  (cytosol)
   Genes: UM9_RS16115 or UM9_RS18725
   MetaNetX MNXR69192

3. 5-Nucleotidase (dTMP), EC 3.1.3.35, 3.1.3.5, 3.1.3.89
   Water + NMN -> hydrogenphosphate + N-Ribosylnicotinamide  (cytosol)
   Genes: UM9_RS04450
   MetaNetX MNXR15016

4. pyrimidine phosphatase, EC 3.1.3.-
   5-Amino-6-(5-phosphoribitylamino)uracil + Water -> 4-(1-D-Ribitylamino)-5-aminouracil + hydrogenphosphate  (cytosol)
   Genes: 1158658.3.1474.peg
   MetaNetX MNXR4352

5. Riboflavin Kinase, EC 2.7.1.26
   ATP + Riboflavin -> ADP + FMN + proton  (cytosol)
   Genes: 1158658.3.1752_17_19.peg
   KEGG R00549; MetaNetX MNXR103429

6. FMN Adenylyltransferase, EC 2.7.7.2
   ATP + FMN + proton -> Flavin adenine dinucleotide oxidized + Diphosphate  (cytosol)
   Genes: 1158658.3.1752_17_19.peg
   Rhea 17240; KEGG R00161; MetaNetX MNXR95501